Glyoxylate and dicarboxylate metabolism in Eubacterium ventriosum ATCC 27560
Subsystem of . (ModelSEED/MicrobiomeNotebooks), a genome-scale metabolic model of Eubacterium ventriosum ATCC 27560. It holds 6 reactions and 6 genes.
The model file names no subsystems; reactions are grouped by the subsystem or pathway that their identifiers have in BiGG, VMH, KEGG or MetaCyc, so a group may be only a fragment of its pathway.

1. (3R)-3-Hydroxybutanoyl-CoA hydro-lyase, EC 4.2.1.55
   (R)-3-Hydroxybutanoyl-CoA <-> H2O + Crotonyl-CoA  (cytosol)
   Genes: KGLJGB_06840

2. (R,R)-tartrate hydro-lyase (oxaloacetate-forming), EC 4.2.1.32
   Tartrate -> H2O + Oxaloacetate  (cytosol)
   Genes: KGLJGB_02215 and KGLJGB_02220

3. hydrogen-peroxide:hydrogen-peroxide oxidoreductase, EC 1.11.1.21, 1.11.1.6
   2 H2O + O2 -> 2 H2O2  (cytosol)
   Genes: KGLJGB_02580

4. 2-Phosphoglycolate phosphohydrolase, EC 3.1.3.18
   H2O + 2-Phosphoglycolate -> Phosphate + Glycolate  (cytosol)
   Genes: KGLJGB_00585 or KGLJGB_07445

5. glycolaldehyde:NAD+ oxidoreductase, EC 1.2.1.21
   H2O + NAD + Glycolaldehyde -> NADH + 2 H+ + Glycolate  (cytosol)

6. Oxalate carboxy-lyase, EC 4.1.1.2
   Oxalate + H+ -> CO2 + Formate  (cytosol)

Genes: KGLJGB_06840, KGLJGB_02215, KGLJGB_02220, KGLJGB_02580, KGLJGB_00585, KGLJGB_07445